Gut microbiome atlas model msp_0722: Lysine degradation
Organism: Blautia obeum 2 (metagenomic species pangenome msp_0722)
4 reactions.
The model file names no subsystems; reactions are grouped by the subsystem or pathway that their identifiers have in BiGG, VMH, KEGG or MetaCyc, so a group may be only a fragment of its pathway.

1. L-Lysine carboxy-lyase, EC 4.1.1.18
   L-Lysine + H+ → CO2 + Cadaverine  (cytosol)

2. glutarate-semialdehyde:NAD+ oxidoreductase, EC 1.2.1.20
   H2O + NAD + 5-Oxopentanoate → NADH + 2 H+ + Glutarate  (cytosol)

3. 4-Trimethylammoniobutanal:NAD+ 1-oxidoreductase, EC 1.2.1.3, 1.2.1.47
   H2O + NAD + 4-Trimethylammoniobutanal → NADH + 2 H+ + gamma-butyrobetaine  (cytosol)

4. N6-Acetyl-L-lysine:2-oxoglutarate aminotransferase, EC 2.6.1.39, 2.6.1.65, 2.6.1.-
   2-Oxoglutarate + N6-Acetyl-L-lysine ⇌ L-Glutamate + 2-Oxo-6-acetamidocaproate  (cytosol)